AGORA 1.03 Staphylococcus hominis subsp. hominis C80: Arginine and proline metabolism
Organism: Staphylococcus hominis subsp. hominis C80
27 reactions and 28 genes.

1. 1-Pyrroline-4-hydroxy-2-carboxylate aminohydrolase (decyclizing) (1P4H2CBXLAH)
   1-Pyrroline-4-hydroxy-2-carboxylate + Water + proton <=> 2,5-Dioxopentanoate + Ammonium  (cytosol)
   Genes: g.1455.peg.241

2. acetylornithine transaminase (ACOTA), EC 2.6.1.11
   N(2)-acetyl-L-ornithine + 2-Oxoglutarate <=> 2-acetamido-5-oxopentanoate + L-glutamate(1-)  (cytosol)
   Genes: 435837.3.peg.1887

3. allophanate hydrolase (ALPHNH), EC 3.5.1.54
   Allophanate + Water + 3 proton => 2 carbon dioxide + 2 Ammonium  (cytosol)
   Genes: (g.1455.peg.740 or g.1455.peg.1894) and (g.1455.peg.1579 or g.1455.peg.153)

4. amidase (AMID), EC 3.5.1.4
   4-Guanidinobutanamide + Water => 4-Guanidinobutanoate + Ammonium  (cytosol)
   Genes: g.1455.peg.2218

5. amidase (AMID2), EC 3.5.1.11, 3.5.1.4
   Water + 2-Phenylacetamide => Ammonium + phenylacetate  (cytosol)
   Genes: g.1455.peg.2218

6. amidase (AMID4), EC 3.5.1.4
   Acetamide + Water => acetate + Ammonium  (cytosol)
   Genes: g.1455.peg.2218

7. amidase (AMID5), EC 3.5.1.4
   Acrylamide + Water => acrylate + Ammonium  (cytosol)
   Genes: g.1455.peg.2218

8. Arginine deiminase (ARGDA)
   L-argininium(1+) + Water => L-citrulline + Ammonium  (cytosol)
   Genes: g.1455.peg.1096 or g.1455.peg.1096

9. N-(omega)-Hydroxyarginine,NADPH:oxygen oxidoreductase (nitric-oxide-forming) (NWHARGOX)
   Nicotinamide adenine dinucleotide phosphate - reduced + 2 N-(omega)-Hydroxyarginine + 2 O2 <=> 2 L-citrulline + 2 Water + proton + Nicotinamide adenine dinucleotide phosphate + 2 Nitric oxide  (cytosol)
   Genes: g.1455.peg.2187

10. arginine decarboxylase (ARGDC), EC 4.1.1.19
   L-argininium(1+) + proton => agmatinium(2+) + carbon dioxide  (cytosol)
   Genes: g.1455.peg.1716

11. Carbamate kinase (CBMK)
   ATP + carbon dioxide + Ammonium => ADP + Carbamoyl phosphate + 2 proton  (cytosol)
   Genes: g.1455.peg.1440

12. N-acetylornithine carbamoyltransferase (ACOCT)
   N(2)-acetyl-L-ornithine + Carbamoyl phosphate => N-Acetyl-L-citrulline + hydrogenphosphate  (cytosol)
   Genes: 435837.3.peg.252

13. N-succinyl-L-ornithine transcarbamylase (SUCORNTC)
   Carbamoyl phosphate + N2-Succinyl-L-ornithine => hydrogenphosphate + N-succinyl-L-citrulline  (cytosol)

14. N-succinyl-L-citrulline desuccinylase (spontaneous) (SUCCITRDSs)
   Water + N-succinyl-L-citrulline => L-citrulline + proton + Succinate  (cytosol)

15. putative succinylornthine synthesis (hypothetical reaction) (HYPSUCORNS)
   Ornithine + Succinate => Water + N2-Succinyl-L-ornithine  (cytosol)

16. L-Erythro-4-Hydroxyglutamate:2-Oxoglutarate Aminotransferase (EHGLAT), EC 2.6.1.23
   2-Oxoglutarate + erythro-4-hydroxy-L-glutamate(1-) => 4-hydroxy-2-oxoglutarate(2-) + L-glutamate(1-)  (cytosol)
   Genes: g.1455.peg.1962 or g.1455.peg.2021

17. gamma-glutamyl-gamma aminobutyric acid dehydrogenase (GGGABADr), EC 1.2.1.-
   gamma-glutamyl-gamma-butyraldehyde + Water + Nicotinamide adenine dinucleotide phosphate <=> gamma-glutamyl-gamma aminobutyric acid + 2 proton + Nicotinamide adenine dinucleotide phosphate - reduced  (cytosol)
   Genes: g.1455.peg.621

18. Gamma-glutamyl-gamma aminobutyric acid dehydrogenase, NAD (GGGABARr)
   gamma-glutamyl-gamma-butyraldehyde + Water + Nicotinamide adenine dinucleotide <=> gamma-glutamyl-gamma aminobutyric acid + 2 proton + Nicotinamide adenine dinucleotide - reduced  (cytosol)
   Genes: g.1455.peg.621

19. methylthioadenosine nucleosidase (MTAN), EC 3.2.2.16, 3.2.2.9
   5-Methylthioadenosine + Water => 5-Methylthio-D-ribose + Adenine  (cytosol)
   Genes: g.1455.peg.685 and g.1455.peg.685

20. Nitric Oxide Synthase (Intermediate Forming) (NOS1), EC 1.14.13.39
   L-argininium(1+) + proton + Nicotinamide adenine dinucleotide phosphate - reduced + O2 => Water + Nicotinamide adenine dinucleotide phosphate + N-(omega)-Hydroxyarginine  (cytosol)
   Genes: g.1455.peg.2187

21. ornithine cyclodeaminase (ORNCD), EC 4.3.1.12
   Ornithine => Ammonium + L-proline  (cytosol)
   Genes: 435837.3.peg.1088

22. L-ProlineNADP+ 5-oxidoreductase (P5CRyr)
   Nicotinamide adenine dinucleotide phosphate + L-proline <=> 1-Pyrroline-5-carboxylate + 2 proton + Nicotinamide adenine dinucleotide phosphate - reduced  (cytosol)
   Genes: 435837.3.peg.1410

23. L-ProlineNAD+ 5-Oxidoreductase (PRO1x), EC 1.5.1.2, 1.5.99.8
   Nicotinamide adenine dinucleotide + L-proline => 1-Pyrroline-5-carboxylate + 2 proton + Nicotinamide adenine dinucleotide - reduced  (cytosol)
   Genes: g.1455.peg.60

24. Proline Dehydrogenase (PROD2), EC 1.5.-.-, 1.5.99.8
   Flavin adenine dinucleotide oxidized + L-proline => 1-Pyrroline-5-carboxylate + Flavin adenine dinucleotide reduced + proton  (cytosol)
   Genes: g.1455.peg.905

25. Proline dehydrogenase (trans-4-Hydroxy-L-proline) (PROD3)
   trans-4-hydroxy-L-proline + Flavin adenine dinucleotide oxidized <=> L-1-Pyrroline-3-hydroxy-5-carboxylate + Flavin adenine dinucleotide reduced + proton  (cytosol)
   Genes: g.1455.peg.905 or g.1455.peg.1892

26. Succinylarginine dihydrolase (SADH), EC 3.5.3.23
   2 Water + 2 proton + N2-Succinyl-L-arginine => carbon dioxide + 2 Ammonium + N2-Succinyl-L-ornithine  (cytosol)
   Genes: g.1455.peg.1096

27. urease (UREA), EC 3.5.1.5
   Water + 2 proton + Urea => carbon dioxide + 2 Ammonium  (cytosol)
   Genes: (g.1455.peg.1827 and g.1455.peg.1219 and g.1455.peg.1751) or (g.1455.peg.1020 and g.1455.peg.1731 and g.1455.peg.1288 and g.1455.peg.1337)